# Cysteine and methionine metabolism - Bacillus pumilus MTCC B6033
KEGG pathway bpum00270
Organism: Bacillus pumilus MTCC B6033 (Prokaryotes > Bacteria > Bacilli > Bacillus)
Genes are placed on KEGG's reference pathway by orthology. The organism may not use every step.
Only part of this genome's gene assignments is listed here.
Class: Metabolism > Amino acid metabolism

## Methionine salvage pathway (module M00034, complete in this genome)
1) L-Methionine => S-Adenosyl-L-methionine. Orthophosphate + Diphosphate + S-Adenosyl-L-methionine <=> ATP + L-Methionine + H2O (R00177, EC 2.5.1.6). Catalysed by S-adenosylmethionine synthetase: BW16_14490.
2) S-Adenosyl-L-methionine => S-Adenosylmethioninamine. S-Adenosyl-L-methionine + H+ <=> S-Adenosylmethioninamine + CO2 (R00178, EC 4.1.1.50). Catalysed by S-adenosylmethionine decarboxylase: BW16_13740.
3) S-Adenosylmethioninamine => 5'-Methylthioadenosine. S-Adenosylmethioninamine + Putrescine <=> 5'-Methylthioadenosine + Spermidine (R01920, EC 2.5.1.16). Catalysed by spermidine synthase: BW16_17955.
4) 5'-Methylthioadenosine => 5-Methylthio-D-ribose. Reaction R01401.
5) 5-Methylthio-D-ribose => S-Methyl-5-thio-D-ribose 1-phosphate. ATP + 5-Methylthio-D-ribose <=> ADP + S-Methyl-5-thio-D-ribose 1-phosphate (R04143, EC 2.7.1.100). Catalysed by 5-methylthioribose kinase: mtnK (BW16_07055).
Alternative to steps 4-5: 5'-Methylthioadenosine => S-Methyl-5-thio-D-ribose 1-phosphate. 5'-Methylthioadenosine + Orthophosphate <=> Adenine + S-Methyl-5-thio-D-ribose 1-phosphate (R01402, EC 2.4.2.28). Catalysed by purine-nucleoside/S-methyl-5'-thioadenosine phosphorylase / adenosine deaminase: BW16_08035.
6) S-Methyl-5-thio-D-ribose 1-phosphate <=> S-Methyl-5-thio-D-ribulose 1-phosphate (R04420, EC 5.3.1.23). Catalysed by methylthioribose-1-phosphate isomerase: mtnA (BW16_07050).
7) S-Methyl-5-thio-D-ribulose 1-phosphate => 2,3-Diketo-5-methylthiopentyl-1-phosphate. S-Methyl-5-thio-D-ribulose 1-phosphate <=> 2,3-Diketo-5-methylthiopentyl-1-phosphate + H2O (R07392, EC 4.2.1.109). Catalysed by methylthioribulose-1-phosphate dehydratase: mtnB (BW16_07075).
8) 2,3-Diketo-5-methylthiopentyl-1-phosphate <=> 2-Hydroxy-3-keto-5-methylthiopentenyl-1-phosphate (R07393, EC 5.3.2.5). Catalysed by 2,3-diketo-5-methylthiopentyl-1-phosphate enolase: mtnW (BW16_07065).
9) 2-Hydroxy-3-keto-5-methylthiopentenyl-1-phosphate => 1,2-Dihydroxy-5-(methylthio)pent-1-en-3-one. 2-Hydroxy-3-keto-5-methylthiopentenyl-1-phosphate + H2O <=> 1,2-Dihydroxy-5-(methylthio)pent-1-en-3-one + Orthophosphate (R07394, EC 3.1.3.87). Catalysed by 2-hydroxy-3-keto-5-methylthiopentenyl-1-phosphate phosphatase: mtnX (BW16_07070).
10) 1,2-Dihydroxy-5-(methylthio)pent-1-en-3-one => 4-Methylthio-2-oxobutanoic acid. 1,2-Dihydroxy-5-(methylthio)pent-1-en-3-one + Oxygen <=> 4-Methylthio-2-oxobutanoic acid + Formate (R07364, EC 1.13.11.54). Catalysed by 1,2-dihydroxy-3-keto-5-methylthiopentene dioxygenase: BW16_07080.
11) 4-Methylthio-2-oxobutanoic acid <=> L-Methionine. L-Glutamine + 4-Methylthio-2-oxobutanoic acid <=> 2-Oxoglutaramate + L-Methionine (R12507, EC 2.6.1.117). Catalysed by L-glutamine---4-(methylsulfanyl)-2-oxobutanoate aminotransferase: BW16_07060.

## Cysteine biosynthesis, serine => cysteine (module M00021, complete in this genome)
1) L-Serine <=> O-Acetyl-L-serine. L-Serine + Acetyl-CoA <=> O-Acetyl-L-serine + CoA (R00586, EC 2.3.1.30). Catalysed by serine O-acetyltransferase: BW16_00620, BW16_05835.
2) O-Acetyl-L-serine + Hydrogen sulfide => L-Cysteine. O-Acetyl-L-serine + Hydrogen sulfide <=> L-Cysteine + Acetate (R00897, EC 2.5.1.47). Catalysed by cysteine synthase: BW16_00445, BW16_14260.

## Methionine biosynthesis, aspartate => homoserine => methionine (module M00017, partly present)
1) L-Aspartate => 4-Phospho-L-aspartate. ATP + L-Aspartate <=> ADP + 4-Phospho-L-aspartate (R00480, EC 2.7.2.4). Catalysed by aspartate kinase: BW16_02145, BW16_08765, BW16_13545.
2) 4-Phospho-L-aspartate => L-Aspartate 4-semialdehyde. L-Aspartate 4-semialdehyde + Orthophosphate + NADP+ <=> 4-Phospho-L-aspartate + NADPH + H+ (R02291, EC 1.2.1.11). Catalysed by aspartate-semialdehyde dehydrogenase: BW16_08760.
3) L-Aspartate 4-semialdehyde <=> L-Homoserine. L-Homoserine + NAD+ <=> L-Aspartate 4-semialdehyde + NADH + H+ (R01773, EC 1.1.1.3). Catalysed by homoserine dehydrogenase: BW16_15610. Alternatively: L-Homoserine + NADP+ <=> L-Aspartate 4-semialdehyde + NADPH + H+ (R01775, EC 1.1.1.3). Catalysed by homoserine dehydrogenase: BW16_15610.
4) L-Homoserine <=> O-Succinyl-L-homoserine. Reaction R01777.
5) O-Succinyl-L-homoserine => L-Cystathionine. O-Succinyl-L-homoserine + L-Cysteine <=> L-Cystathionine + Succinate (R03260, EC 2.5.1.48). Catalysed by cystathionine gamma-synthase: BW16_06330.
6) From the product of step 3: L-Homoserine => O-Phospho-L-homoserine. ATP + L-Homoserine <=> ADP + O-Phospho-L-homoserine (R01771, EC 2.7.1.39). Catalysed by homoserine kinase: BW16_15600.
7) O-Phospho-L-homoserine => L-Cystathionine. Reaction R13363.
8) L-Cystathionine => L-Homocysteine. L-Cystathionine + H2O <=> L-Homocysteine + Ammonia + Pyruvate (R01286, EC 4.4.1.13). Catalysed by cysteine-S-conjugate beta-lyase: BW16_06335; cysteine-S-conjugate beta-lyase: BW16_15245.
9) L-Homocysteine => L-Methionine. 5-Methyltetrahydrofolate + L-Homocysteine <=> Tetrahydrofolate + L-Methionine (R00946, EC 2.1.1.13). Catalysed by 5-methyltetrahydrofolate--homocysteine methyltransferase: BW16_05880; methionine synthase / methylenetetrahydrofolate reductase (NADH): BW16_05885. Alternatively: 5-Methyltetrahydropteroyltri-L-glutamate + L-Homocysteine <=> Tetrahydropteroyltri-L-glutamate + L-Methionine (R04405, EC 2.1.1.14). Catalysed by 5-methyltetrahydropteroyltriglutamate--homocysteine methyltransferase: BW16_06875.

## Cysteine biosynthesis, methionine => cysteine (module M00609, partly present)
1) L-Methionine => S-Adenosyl-L-methionine. Reaction R00177 (BW16_14490), as in step 1 of module M00034.
2) S-Adenosyl-L-methionine <=> S-Adenosyl-L-homocysteine (R10404, EC 2.1.1.-). Catalysed by putative AdoMet-dependent methyltransferase: BW16_12830.
3) S-Adenosyl-L-homocysteine => S-Ribosyl-L-homocysteine. Reaction R00194.
4) S-Ribosyl-L-homocysteine => L-Homocysteine. S-Ribosyl-L-homocysteine <=> (S)-4,5-Dihydroxypentane-2,3-dione + L-Homocysteine (R01291, EC 4.4.1.21). Catalysed by S-ribosylhomocysteine lyase: BW16_14590.
5) L-Homocysteine => L-Cystathionine. O-Acetyl-L-serine + L-Homocysteine <=> L-Cystathionine + Acetate (R10305, EC 2.5.1.134). Catalysed by cystathionine beta-synthase (O-acetyl-L-serine): BW16_12820.
6) L-Cystathionine <=> L-Cysteine. L-Cystathionine + H2O <=> L-Cysteine + Ammonia + 2-Oxobutanoate (R01001, EC 4.4.1.1). Catalysed by cystathionine gamma-lyase / homocysteine desulfhydrase: BW16_12815.

## Further reactions
Methanethiol => L-Methionine. O-Acetyl-L-homoserine + Methanethiol <=> L-Methionine + Acetate (R00651, EC 2.5.1.49). Catalysed by O-acetylhomoserine (thiol)-lyase: BW16_04590.
5'-Methylthioadenosine => 5'-S-Methyl-5'-thioinosine. 5'-Methylthioadenosine + H2O <=> 5'-S-Methyl-5'-thioinosine + Ammonia (R09660, EC 3.5.4.31). Catalysed by 5-methylthioadenosine/S-adenosylhomocysteine deaminase: BW16_14000.
1,2-Dihydroxy-5-(methylthio)pent-1-en-3-one => 3-(Methylthio)propanoate. 1,2-Dihydroxy-5-(methylthio)pent-1-en-3-one + Oxygen <=> 3-(Methylthio)propanoate + Formate + CO (R07363, EC 1.13.11.53). Catalysed by 1,2-dihydroxy-3-keto-5-methylthiopentene dioxygenase: BW16_07080.
L-Homocysteine => L-Methionine. S-Methyl-L-methionine + L-Homocysteine <=> 2 L-Methionine (R11063, EC 2.1.1.10). Catalysed by homocysteine S-methyltransferase: mmuM (BW16_01470).
S-Inosyl-L-homocysteine => S-Adenosyl-L-homocysteine. S-Adenosyl-L-homocysteine + H2O <=> S-Inosyl-L-homocysteine + Ammonia (R00193, EC 3.5.4.28). Catalysed by 5-methylthioadenosine/S-adenosylhomocysteine deaminase: BW16_14000.
O-Acetyl-L-homoserine => L-Homocysteine. O-Acetyl-L-homoserine + Hydrogen sulfide <=> L-Homocysteine + Acetate (R01287, EC 2.5.1.49). Catalysed by O-acetylhomoserine (thiol)-lyase: BW16_04590.
O-Acetyl-L-homoserine => L-Homocysteine. O-Acetyl-L-homoserine + Thiosulfate + Thioredoxin + H+ <=> L-Homocysteine + Sulfite + Thioredoxin disulfide + Acetate (R02026). Catalysed by cystathionine gamma-synthase: BW16_06330; O-acetylhomoserine (thiol)-lyase: BW16_04590.
O-Acetyl-L-homoserine => L-Cystathionine. O-Acetyl-L-homoserine + L-Cysteine <=> L-Cystathionine + Acetate (R03217, EC 2.5.1.48). Catalysed by cystathionine gamma-synthase: BW16_06330.
O-Succinyl-L-homoserine => 2-Oxobutanoate. O-Succinyl-L-homoserine + H2O <=> 2-Oxobutanoate + Succinate + Ammonia (R00999, EC 2.5.1.48). Catalysed by cystathionine gamma-synthase: BW16_06330.
2-Oxobutanoate <=> (S)-2-Aminobutanoate. (S)-2-Aminobutanoate + 2-Oxoglutarate <=> 2-Oxobutanoate + L-Glutamate (R10991, EC 2.6.1.42). Catalysed by branched-chain amino acid aminotransferase: BW16_13375, BW16_18550.
O-Succinyl-L-homoserine => L-Homocysteine. O-Succinyl-L-homoserine + Hydrogen sulfide <=> L-Homocysteine + Succinate (R01288, EC 2.5.1.48). Catalysed by cystathionine gamma-synthase: BW16_06330.
L-Cysteine <=> Pyruvate. L-Cysteine + H2O <=> Hydrogen sulfide + Pyruvate + Ammonia (R00782, EC 4.4.1.1, 4.4.1.13). Catalysed by cysteine-S-conjugate beta-lyase: BW16_06335; cysteine-S-conjugate beta-lyase: BW16_15245; cystathionine gamma-lyase / homocysteine desulfhydrase: BW16_12815.
Mercaptopyruvate => 3-Mercaptolactate. 3-Mercaptolactate + NAD+ <=> Mercaptopyruvate + NADH + H+ (R03104, EC 1.1.1.27). Catalysed by L-lactate dehydrogenase: BW16_01740.
L-Cystine => Thiocysteine. L-Cystine + H2O <=> Pyruvate + Ammonia + Thiocysteine (R02408, EC 4.4.1.1, 4.4.1.13). Catalysed by cysteine-S-conjugate beta-lyase: BW16_06335; cysteine-S-conjugate beta-lyase: BW16_15245; cystathionine gamma-lyase / homocysteine desulfhydrase: BW16_12815.
L-Serine => Dehydroalanine. L-Serine <=> Dehydroalanine + H2O (R00590, EC 4.3.1.17). Catalysed by L-serine dehydratase: BW16_08285, BW16_08290.
O-Phospho-L-serine <=> 3-Phosphonooxypyruvate. O-Phospho-L-serine + 2-Oxoglutarate <=> 3-Phosphonooxypyruvate + L-Glutamate (R04173, EC 2.6.1.52). Catalysed by phosphoserine aminotransferase: BW16_05145.
3-Phosphonooxypyruvate <=> 3-Phospho-D-glycerate. 3-Phospho-D-glycerate + NAD+ <=> 3-Phosphonooxypyruvate + NADH + H+ (R01513, EC 1.1.1.95). Catalysed by D-3-phosphoglycerate dehydrogenase / 2-oxoglutarate reductase: BW16_11105.
O-Phospho-L-serine => L-Cysteine. O-Phospho-L-serine + Hydrogen sulfide <=> L-Cysteine + Orthophosphate (R07274, EC 2.5.1.47). Catalysed by cysteine synthase: BW16_00445, BW16_14260.
L-Methionine S-oxide => L-Methionine. L-Methionine + Thioredoxin disulfide + H2O <=> L-Methionine S-oxide + Thioredoxin (R02025, EC 1.8.4.14). Catalysed by L-methionine (R)-S-oxide reductase: BW16_14075.
(2R)-3-Sulfolactate <=> 3-Sulfopyruvate. (2R)-3-Sulfolactate + NAD+ <=> 3-Sulfopyruvate + NADH + H+ (R07136, EC 1.1.1.37). Catalysed by malate dehydrogenase: BW16_13780.

## Modules complete in this genome
Cysteine biosynthesis, serine => cysteine (M00021)
Methionine salvage pathway (M00034)
